658661.0 (lanl/friendlyNets): Pentose and glucuronate interconversions
Organism: Parabacteroides sp. D25
11 reactions and 12 genes.
The model file names no subsystems; reactions are grouped by the subsystem or pathway that their identifiers have in BiGG, VMH, KEGG or MetaCyc, so a group may be only a fragment of its pathway.

reaction | equation | compartment | EC | gene rule | PMID
rxn01044_c0: D-xylose aldose-ketose-isomerase | Xylose <-> D-Lyxulose | cytosol | 5.3.1.5 | EKN32370.1 | -
rxn01199_c0: ATP:D-xylulose 5-phosphotransferase | D-Lyxulose + ATP -> D-Xylulose5-phosphate + ADP + H+ | cytosol | 2.7.1.17 | EKN32369.1 | -
rxn01457_c0: D-Galacturonate aldose-ketose-isomerase | D-Galacturonate <-> D-Tagaturonate | cytosol | 5.3.1.12 | EKN31641.1 | -
rxn15293_c0: D-Galacturonate aldose-ketose-isomerase | galacturonate <-> D-Tagaturonate | cytosol | 5.3.1.12 | EKN31641.1 | -
rxn01390_c0: ATP:L-xylulose 1-phosphotransferase | L-Lyxulose + ATP -> L-Xylulose 1-phosphate + ADP + H+ | cytosol | 2.7.1.5 | EKN29334.1 | -
rxn01775_c0: D-Mannonate:NAD+ 5-oxidoreductase | D-Mannonate + NAD <-> D-Fructuronate + NADH + H+ | cytosol | 1.1.1.57 | EKN26923.1 | -
rxn01080_c0: D-glucuronate aldose-ketose-isomerase | Glucuronate <-> D-Fructuronate | cytosol | 5.3.1.12 | EKN31641.1 | -
rxn03885_c0: D-mannonate hydro-lyase | D-Mannonate -> H2O + 2-keto-3-deoxygluconate | cytosol | 4.2.1.8 | EKN26922.1 | -
rxn01394_c0: L-lyxose aldose-ketose-isomerase | L-Lyxulose <-> L-Lyxose | cytosol | 5.3.1.- | EKN29333.1 | -
rxn00213_c0: UTP:alpha-D-glucose-1-phosphate uridylyltransferase | UTP + Glucose-1-phosphate -> PPi + UDP-glucose | cytosol | 2.7.7.9 | - | -
rxn00211_c0: UDP-glucose:NAD+ 6-oxidoreductase | H2O + 2 NAD + UDP-glucose <-> UDPglucuronate + 2 NADH + 3 H+ | cytosol | 1.1.1.22 | EKN24658.1 or EKN25469.1 or EKN25409.1 or EKN32202.1 or EKN29925.1 | -